# Carbon metabolism - Ferrigenium straubiae
KEGG pathway fst01200
Organism: Ferrigenium straubiae (Prokaryotes > Bacteria > Betaproteobacteria > Ferrigenium)
Projected from a reference pathway through KEGG orthologs, so not all of it need apply to this organism.
Only part of this genome's gene assignments is listed here.
Class: Pathway map

[Reactions]
  Acetyl-CoA => Malonyl-CoA. ATP + Acetyl-CoA + HCO3- <=> ADP + Orthophosphate + Malonyl-CoA (R00742, EC 6.4.1.2). Catalysed by acetyl-CoA carboxylase, biotin carboxylase subunit: accC (ACRRNM_07040).
  Fumarate <=> (S)-Malate. (S)-Malate <=> Fumarate + H2O (R01082, EC 4.2.1.2). Catalysed by fumarate hydratase, class II: fumC (ACRRNM_12265).
  3-Phospho-D-glyceroyl phosphate <=> D-Glyceraldehyde 3-phosphate. D-Glyceraldehyde 3-phosphate + Orthophosphate + NAD+ <=> 3-Phospho-D-glyceroyl phosphate + NADH + H+ (R01061, EC 1.2.1.12). Catalysed by glyceraldehyde 3-phosphate dehydrogenase (phosphorylating): gap (ACRRNM_09380).
  Phosphoenolpyruvate => Pyruvate. ATP + Pyruvate <=> ADP + Phosphoenolpyruvate (R00200, EC 2.7.1.40). Catalysed by pyruvate kinase: pyk (ACRRNM_09390).
  Acetate => Acetyl-CoA. ATP + Acetate + CoA <=> AMP + Diphosphate + Acetyl-CoA (R00235, EC 6.2.1.1). Catalysed by acetyl-CoA synthetase: acs (ACRRNM_12815).
  O-Acetyl-L-serine + Hydrogen sulfide => L-Cysteine. O-Acetyl-L-serine + Hydrogen sulfide <=> L-Cysteine + Acetate (R00897, EC 2.5.1.47). Catalysed by cysteine synthase: cysK (ACRRNM_06280).
  L-Serine => Ammonia + Pyruvate. L-Serine <=> Pyruvate + Ammonia (R00220, EC 4.3.1.19). Catalysed by threonine dehydratase: ilvA (ACRRNM_08855).
